774.13 (emmamglass/PATHGENN): beta-Alanine metabolism
Organism: Bartonella bacilliformis
4 reactions and 4 genes.
The model file names no subsystems; reactions are grouped by the subsystem or pathway that their identifiers have in BiGG, VMH, KEGG or MetaCyc, so a group may be only a fragment of its pathway.
Identifiers like bbk:BARBAKC583_0289 are KEGG genes, often of other species, which seem to stand in for this genome's matching genes.

reaction | equation | compartment | EC | gene rule | PMID
rxn31895_c: 3-aminopropanal:NAD+ oxidoreductase | 3-Aminopropanal + H2O + NAD <=> beta-Alanine + NADH + 2 H+ | cytosol | 1.2.1.-, 1.2.1.19, 1.2.1.3 | bbk:BARBAKC583_0289 | -
rxn35352_c: Pantoate:Beta-Alanine Ligase (Amp-Forming) | Pantoate + ATP + beta-Alanine => PPi + AMP + 2 H+ + PAN | cytosol | 6.3.2.1 | bbk:BARBAKC583_0476 | -
rxn32064_c: 3-Hydroxypropionyl-CoA hydro-lyase | 3-Hydroxypropanoyl-CoA <=> H2O + Acrylyl-CoA | cytosol | 4.2.1.116, 4.2.1.17 | dex:HWD60_13890 | -
rxn32155_c: Propanoyl-Coa:(Acceptor) 2,3-Oxidoreductase | Acrylyl-CoA + FADH2 => FAD + Propionyl-CoA | cytosol | 1.3.99.3 | xyk:GT347_00440 | -